Organism: Saccharomyces cerevisiae S288C
Source: YMDB

Reactions of these enzymes among the pathway's metabolites:
1. PA(15:0/15:1(9Z)) + Hydrogen Ion + Cytidine triphosphate => Pyrophosphate + CDP-DG(15:0/15:1(9Z)); enzyme: Phosphatidate cytidylyltransferase (CDS1), Phosphatidate cytidylyltransferase, mitochondrial (TAM41)
2. CDP-DG(15:0/15:1(9Z)) + Glycerol 3-phosphate => PGP(15:0/15:1(9Z)) + Hydrogen Ion + Cytidine monophosphate; enzyme: CDP-diacylglycerol--glycerol-3-phosphate 3-phosphatidyltransferase (PGS1)
3. PGP(15:0/15:1(9Z)) + Water => Phosphate + PG(15:0/15:1(9Z)); enzyme: Phosphatidylglycerophosphatase GEP4, mitochondrial (GEP4)
4. PG(15:0/15:1(9Z)) + CDP-DG(16:0/24:0) => Cytidine monophosphate + Hydrogen Ion + CL(15:0/15:1(9Z)/16:0/24:0); enzyme: Cardiolipin synthase (CRD1)
5. CL(15:0/15:1(9Z)/16:0/24:0) => 1-MLCL(0:0/15:0/15:1(9Z)/16:0); enzyme: Cld1p (N1P9W4)
6. 2-MLCL(15:0/15:1(9Z)/16:0/0:0) => CL(15:0/15:1(9Z)/16:0/24:0); enzyme: Taz1p (N1NWI7)

Proteins:
Probable 1-acyl-sn-glycerol-3-phosphate acyltransferase (SLC1, YDL052C, P33333); Glycerol-3-phosphate O-acyltransferase 1 (GPT1, YBL011W, P32784); Glycerol-3-phosphate O-acyltransferase 2 (GPT2, YKR067W, P36148); Lysophospholipid acyltransferase (ALE1, YOR175C, Q08548); CDP-diacylglycerol--glycerol-3-phosphate 3-phosphatidyltransferase (PGS1, YCL004W, P25578); Phosphatidate cytidylyltransferase (CDS1, YBR029C, P38221); Cardiolipin synthase (CRD1, YDL142C, Q07560); Lipase 5 (TGL5, YOR081C, Q12043); Lipase 4 (TGL4, YKR089C, P36165); Phosphatidylglycerophosphatase GEP4, mitochondrial (GEP4, YHR100C, P38812); Taz1p (N1NWI7); Cld1p (N1P9W4); Mitochondrial distribution and morphology protein 35 (MDM35, YKL053C-A, O60200); Mitochondrial distribution and morphology protein 10 (MDM10, YAL010C, P18409); Maintenance of mitochondrial morphology protein 1 (MMM1, YLL006W, P41800); Mitochondrial distribution and morphology protein 34 (MDM34, YGL219C, P53083); Phosphatidate cytidylyltransferase, mitochondrial (TAM41, YGR046W, P53230); Protein UPS1, mitochondrial (UPS1, YLR193C, Q05776); Lysophosphatidic acid:oleoyl-CoA acyltransferase 1 (LOA1, YPR139C, Q06508); Mitochondrial distribution and morphology protein 12 (MDM12, YOL009C, Q92328)

Metabolites:
Coenzyme A; Glycerol 3-phosphate; Pyrophosphate; LPA(16:0/0:0); Cytidine triphosphate; Palmityl-CoA; Dihydroxyacetone phosphate; Cytidine monophosphate; NADPH; NADP; hexadec-2-enoyl-CoA; palmitoyl-CoA; hydron; water; phosphate; PA(16:0/16:1(9Z)); CL(15:0/15:1(9Z)/16:0/24:0); 1-MLCL(0:0/15:0/15:1(9Z)/16:0); 2-MLCL(15:0/15:1(9Z)/16:0/0:0); CDP-DG(15:0/15:1(9Z)); CDP-DG(16:0/24:0); PA(15:0/15:1(9Z)); PGP(15:0/15:1(9Z)); PG(15:0/15:1(9Z)); Glycerone phosphate

Pathway: Cardiolipin Biosynthesis CL(15:0/15:1(9Z)/16:0/24:0) (PW011647)